TorientalisShintoku (maureencarey/paradigm): Fatty acid biosynthesis
Organism: an organism or community that the file does not name
6 reactions and 2 genes.
The model file names no subsystems; reactions are grouped by the subsystem or pathway that their identifiers have in BiGG, VMH, KEGG or MetaCyc, so a group may be only a fragment of its pathway.

1. CDP-diacylglycerol synthetase (n-C18 1)
   CTP + H+ + 1,2-dioctadec-9-enoyl-sn-glycerol 3-phosphate -> CDP-1,2-dioctadec-9-enoylglycerol + Diphosphate  (cytosol)
   Genes: TOT_040000880-t26_1-p1

2. CDP-diacylglycerol synthetase (n-C18 2)
   CTP + H+ + 1,2-dioctadec-9-12-dienoyl-sn-glycerol 3-phosphate -> CDP-1,2-dioctadec-9-12-dienoylglycerol + Diphosphate  (cytosol)
   Genes: TOT_040000880-t26_1-p1

3. CDP-diacylglycerol synthetase (n-C18 4)
   CTP + H+ + 1,2-dioctadec-6-9-12-15-tetraenoyl-sn-glycerol 3-phosphate -> CDP-1,2-dioctadec-6-9-12-15-tetraenoylglycerol + Diphosphate  (cytosol)
   Genes: TOT_040000880-t26_1-p1

4. Fatty acid  CoA ligase  octadecynoate
   ATP + CoA + Octadecadienoate n C182 -> AMP + Octadecynoyl CoA n C182CoA + Diphosphate  (cytosol)
   Genes: TOT_010000488-t26_1-p1

5. CDP-diacylglycerol synthetase (n-C18 3)
   CTP + H+ + 1,2-dioctadec-6-9-12-trienoyl-sn-glycerol 3-phosphate -> CDP-1,2-dioctadec-6-9-12-trienoylglycerol + Diphosphate  (cytosol)
   Genes: TOT_040000880-t26_1-p1

6. CDP-diacylglycerol synthetase (n-C18 3)
   CTP + H+ + 1,2-dioctadec-9-12-15-trienoyl-sn-glycerol 3-phosphate -> CDP-1,2-dioctadec-9-12-15-trienoylglycerol + Diphosphate  (cytosol)
   Genes: TOT_040000880-t26_1-p1

Genes: TOT_040000880-t26_1-p1, TOT_010000488-t26_1-p1